One subsystem of SRR9206167.asm1 (Gibbons-Lab/2021_microbiome_course_data), a genome-scale metabolic model of an organism or community that the file does not name: 3 reactions and 1 gene.
The model file names no subsystems; reactions are grouped by the subsystem or pathway that their identifiers have in BiGG, VMH, KEGG or MetaCyc, so a group may be only a fragment of its pathway.

1. Adenosine 5'-phosphosulfate reductase;, EC 1.8.4.10
   Adenosine 5'-phosphosulfate + Reduced thioredoxin => AMP + 2 H+ + Sulfite + Oxidized thioredoxin  (cytosol)
   Genes: k141_57_36

2. FMNH2 dependent monooxygenase  pentanesulfonate
   Reduced FMN + O2 + Pentanesulfonate => FMN C17H19N4O9P + H2O + H+ + Pentanal + Sulfite  (cytosol)

3. Metanesulfonate reductase  NADPH2, EC 1.8.2.2
   Methanethiol + 3 H2O + 3 NADP+ <=> 4 H+ + Methanesulfonate + 3 NADPH  (cytosol)

Subsystem: Sulfur metabolism